# Valine, leucine and isoleucine degradation - Aggregatibacter actinomycetemcomitans ANH9381
KEGG pathway aao00280
Organism: Aggregatibacter actinomycetemcomitans ANH9381 (Prokaryotes > Bacteria > other Gammaproteobacteria > Aggregatibacter)
The steps and any description are KEGG's general ones. This genome's genes are matched to them by orthology.
Only part of this genome's gene assignments is listed here.
Class: Metabolism > Amino acid metabolism

## Reactions
* L-Leucine <=> 4-Methyl-2-oxopentanoate. L-Leucine + 2-Oxoglutarate <=> 4-Methyl-2-oxopentanoate + L-Glutamate (R01090, EC 2.6.1.42). Catalysed by branched-chain amino acid aminotransferase: ANH9381_1431.
* Enzyme N6-(dihydrolipoyl)lysine => Enzyme N6-(lipoyl)lysine. Enzyme N6-(dihydrolipoyl)lysine + NAD+ <=> Enzyme N6-(lipoyl)lysine + NADH + H+ (R07618, EC 1.8.1.4). Catalysed by dihydrolipoyl dehydrogenase: ANH9381_1579.
* Acetyl-CoA <=> Acetoacetyl-CoA. 2 Acetyl-CoA <=> CoA + Acetoacetyl-CoA (R00238, EC 2.3.1.9). Catalysed by acetyl-CoA C-acetyltransferase: ANH9381_0412.
* L-Valine <=> 3-Methyl-2-oxobutanoic acid. L-Valine + 2-Oxoglutarate <=> 3-Methyl-2-oxobutanoic acid + L-Glutamate (R01214, EC 2.6.1.42). Catalysed by branched-chain amino acid aminotransferase: ANH9381_1431.
* 2-Methyl-3-oxopropanoate => Propanoyl-CoA. 2-Methyl-3-oxopropanoate + CoA + NAD+ <=> Propanoyl-CoA + CO2 + NADH + H+ (R00922, EC 1.2.1.27). Catalysed by malonate-semialdehyde dehydrogenase (acetylating) / methylmalonate-semialdehyde dehydrogenase: ANH9381_2197.
* L-Isoleucine <=> (S)-3-Methyl-2-oxopentanoic acid. L-Isoleucine + 2-Oxoglutarate <=> (S)-3-Methyl-2-oxopentanoic acid + L-Glutamate (R02199, EC 2.6.1.42). Catalysed by branched-chain amino acid aminotransferase: ANH9381_1431.
